# Arginine biosynthesis - Methanococcus maripaludis KA1
KEGG pathway mmak00220
Organism: Methanococcus maripaludis KA1 (Prokaryotes > Archaea > Methanobacteriota > Methanococcus)
The steps and any description are KEGG's general ones. This genome's genes are matched to them by orthology.
Class: Metabolism > Amino acid metabolism

## Ornithine biosynthesis, glutamate => ornithine (module M00028, complete in this genome)
1) L-Glutamate => N-Acetyl-L-glutamate. Acetyl-CoA + L-Glutamate <=> CoA + N-Acetyl-L-glutamate (R00259, EC 2.3.1.1). Catalysed by glutamate N-acetyltransferase / amino-acid N-acetyltransferase: argJ (MMKA1_09930).
2) N-Acetyl-L-glutamate => N-Acetyl-L-glutamate 5-phosphate. ATP + N-Acetyl-L-glutamate <=> ADP + N-Acetyl-L-glutamate 5-phosphate (R02649, EC 2.7.2.8). Catalysed by acetylglutamate kinase: argB (MMKA1_00650).
3) N-Acetyl-L-glutamate 5-phosphate => N-Acetyl-L-glutamate 5-semialdehyde. N-Acetyl-L-glutamate 5-semialdehyde + Orthophosphate + NADP+ <=> N-Acetyl-L-glutamate 5-phosphate + NADPH + H+ (R03443, EC 1.2.1.38). Catalysed by N-acetyl-gamma-glutamyl-phosphate reductase: argC (MMKA1_01210).
4) N-Acetyl-L-glutamate 5-semialdehyde => N-Acetylornithine. N-Acetylornithine + 2-Oxoglutarate <=> N-Acetyl-L-glutamate 5-semialdehyde + L-Glutamate (R02283, EC 2.6.1.11). Catalysed by acetylornithine/N-succinyldiaminopimelate aminotransferase: argD (MMKA1_12740).
5) N-Acetylornithine <=> L-Ornithine. N-Acetylornithine + L-Glutamate <=> L-Ornithine + N-Acetyl-L-glutamate (R02282, EC 2.3.1.35). Catalysed by glutamate N-acetyltransferase / amino-acid N-acetyltransferase: argJ.

## Arginine biosynthesis, ornithine => arginine (module M00844, complete in this genome)
1) Carbamoyl phosphate + L-Ornithine => L-Citrulline. Carbamoyl phosphate + L-Ornithine <=> Orthophosphate + L-Citrulline (R01398, EC 2.1.3.3). Catalysed by ornithine carbamoyltransferase: argF (MMKA1_06000).
2) L-Citrulline + L-Aspartate => N-(L-Arginino)succinate. ATP + L-Citrulline + L-Aspartate <=> AMP + Diphosphate + N-(L-Arginino)succinate (R01954, EC 6.3.4.5). Catalysed by argininosuccinate synthase: argG (MMKA1_00760).
3) N-(L-Arginino)succinate => L-Arginine + Fumarate. N-(L-Arginino)succinate <=> Fumarate + L-Arginine (R01086, EC 4.3.2.1). Catalysed by argininosuccinate lyase: argH (MMKA1_00130).

## Ornithine-ammonia cycle (module M00978, partly present)
1) Ammonia => L-Glutamine. ATP + L-Glutamate + Ammonia <=> ADP + Orthophosphate + L-Glutamine (R00253, EC 6.3.1.2). Catalysed by glutamine synthetase: glnA (MMKA1_13810).
2) L-Glutamine => Carbamoyl phosphate. 2 ATP + L-Glutamine + HCO3- + H2O <=> 2 ADP + Orthophosphate + L-Glutamate + Carbamoyl phosphate (R00575, EC 6.3.5.5). Catalysed by carbamoyl-phosphate synthase large subunit: carB (MMKA1_11120), carB (MMKA1_11730); carbamoyl-phosphate synthase small subunit: carA (MMKA1_11130), carA (MMKA1_18190).
3) Carbamoyl phosphate => L-Citrulline. Reaction R01398 (argF), as in step 1 of module M00844.
4) L-Citrulline => N-(L-Arginino)succinate. Reaction R01954 (argG), as in step 2 of module M00844.
5) N-(L-Arginino)succinate => L-Arginine. Reaction R01086 (argH), as in step 3 of module M00844.
6) L-Arginine => CO2 + Ammonia. Reaction R13308. No gene is listed for this step.

## Further reactions
* L-Glutamine => Ammonia. L-Glutamine + H2O <=> L-Glutamate + Ammonia (R00256, EC 3.5.1.2, 6.3.5.5). Catalysed by carbamoyl-phosphate synthase large subunit: carB; carbamoyl-phosphate synthase small subunit: carA; phosphoribosylformylglycinamidine synthase subunit PurQ / glutaminase: purQ (MMKA1_01830).
* 2-Oxoglutarate => L-Glutamate. L-Aspartate + 2-Oxoglutarate <=> Oxaloacetate + L-Glutamate (R00355, EC 2.6.1.1). Catalysed by aspartate aminotransferase: MMKA1_12510.

## Modules complete in this genome
* Ornithine biosynthesis, glutamate => ornithine (M00028)
* Arginine biosynthesis, ornithine => arginine (M00844)
